Model Exported from COBRA Toolbox (emilpaulitz/PCM): Valine, leucine and isoleucine degradation
Organism: Arabidopsis thaliana
3 reactions and 1 gene.

1. L-Leucine:2-oxoglutarate aminotransferase, EC 2.6.1.42
   alpha-Ketoglutarate, 2-Oxoglutarate + L-Leucine <-> Glutamate + 4-Methyl-2-oxopentanoate  (chloroplast)
   Genes: LOC117837337

2. L-Valine:2-oxoglutarate aminotransferase, EC 2.6.1.42
   alpha-Ketoglutarate, 2-Oxoglutarate + L-Valine <-> Glutamate + 3-Methyl-2-oxobutanoate  (chloroplast)
   Genes: LOC117837337

3. L-Isoleucine:2-oxoglutarate aminotransferase, EC 2.6.1.42
   alpha-Ketoglutarate, 2-Oxoglutarate + H+, proton + L-Isoleucine <-> Glutamate + (S)-3-Methyl-2-oxopentanoic acid  (chloroplast)
   Genes: LOC117837337